AGORA2 Enterococcus faecium HM1072: Citric acid cycle
Organism: Enterococcus faecium HM1072
7 reactions and 6 genes.

reaction | equation | compartment | EC | gene rule | PMID
Malate Dehydrogenase | L-malate + Nicotinamide adenine dinucleotide <-> proton + Nicotinamide adenine dinucleotide - reduced + Oxaloacetate | cytosol | 1.1.1.299, 1.1.1.37 | 1157487.3.2031_38.peg or 1157487.3.817_38.peg | -
phosphoenolpyruvate carboxykinase | ATP + Oxaloacetate <-> ADP + Carbon dioxide + Phosphoenolpyruvate | cytosol | 4.1.1.49 | SSM_RS13185 | -
malic enzyme (NAD) | L-malate + Nicotinamide adenine dinucleotide -> Carbon dioxide + Nicotinamide adenine dinucleotide - reduced + Pyruvate | cytosol | 1.1.1.38 | SSM_RS12165 | -
fumarate reductase | Fumarate + Menaquinol 8 -> Menaquinone 8 + Succinate | cytosol | 1.3.99.1 | 1157487.3.1435_22.peg | -
succinate dehydrogenase | Flavin adenine dinucleotide oxidized + Succinate <-> Flavin adenine dinucleotide reduced + Fumarate | cytosol | 1.3.5.2 | SSM_RS12385 | -
fumarate reductase | 2-Demethylmenaquinol 8 + Fumarate -> 2-Demethylmenaquinone 8 + Succinate | cytosol | 1.3.99.1 | 1157487.3.1435_22.peg | -
fumarate reductase | Fumarate + Ubiquinol-8 -> Ubiquinone-8 + Succinate | cytosol | 1.3.99.1 | - | -